modelKMX_Glucoseoxidase (edkerk/pcSecYeastSpecies): Reactions with no subsystem (part 71 of 106)
Organism: an organism or community that the file does not name
17130 reactions and 738 genes.

14992. r_KLMA_20471_peptide_translation
   2047 ATP + 4094 H2O + 2047 GTP + 64 Val-tRNA(Val) + 77 Ile-tRNA(Ile) + 120 Leu-tRNA(Leu) + 4 Trp-tRNA(Trp) + 20 Met-tRNA(Met) + 31 Cys-tRNA(Cys) + 12 His-tRNA(His) + 42 Tyr-tRNA(Tyr) + 42 Ala-tRNA(Ala) + 60 Asn-tRNA(Asn) + 32 Gln-tRNA(Gln) + 66 Gly-tRNA(Gly) + 61 Lys-tRNA(Lys) + 62 Phe-tRNA(Phe) + 40 Pro-tRNA(Pro) + 84 Ser-tRNA(Ser) + 60 Thr-tRNA(Thr) + 52 Asp-tRNA(Asp) + 31 s_0428 + 63 s_0748 -> 4094 H+ + 2047 ADP + 4094 phosphate + 2047 GDP + 64 tRNA(Val), cytoplasmic + 77 tRNA(Ile), cytoplasmic + 120 tRNA(Leu), cytoplasmic + 4 tRNA(Trp), cytoplasmic + 20 tRNA(Met), cytoplasmic + 31 tRNA(Cys), cytoplasmic + 12 tRNA(His), cytoplasmic + 42 tRNA(Tyr), cytoplasmic + 42 tRNA(Ala), cytoplasmic + 60 tRNA(Asn), cytoplasmic + 32 tRNA(Gln), cytoplasmic + 66 tRNA(Gly), cytoplasmic + 61 tRNA(Lys), cytoplasmic + 62 tRNA(Phe), cytoplasmic + 40 tRNA(Pro), cytoplasmic + 84 tRNA(Ser), cytoplasmic + 60 tRNA(Thr), cytoplasmic + 52 tRNA(Asp), cytoplasmic + KLMA 20471 peptide + 31 s_1583 + 63 s_1591  (cytoplasm)

14993. r_KLMA_20473_peptide_translation
   4115 ATP + 8230 H2O + 4115 GTP + 104 Val-tRNA(Val) + 128 Ile-tRNA(Ile) + 178 Leu-tRNA(Leu) + 19 Trp-tRNA(Trp) + 56 Met-tRNA(Met) + 27 Cys-tRNA(Cys) + 46 His-tRNA(His) + 61 Tyr-tRNA(Tyr) + 83 Ala-tRNA(Ala) + 150 Asn-tRNA(Asn) + 83 Gln-tRNA(Gln) + 92 Gly-tRNA(Gly) + 166 Lys-tRNA(Lys) + 88 Phe-tRNA(Phe) + 80 Pro-tRNA(Pro) + 205 Ser-tRNA(Ser) + 131 Thr-tRNA(Thr) + 125 Asp-tRNA(Asp) + 95 s_0428 + 140 s_0748 -> 8230 H+ + 4115 ADP + 8230 phosphate + 4115 GDP + 104 tRNA(Val), cytoplasmic + 128 tRNA(Ile), cytoplasmic + 178 tRNA(Leu), cytoplasmic + 19 tRNA(Trp), cytoplasmic + 56 tRNA(Met), cytoplasmic + 27 tRNA(Cys), cytoplasmic + 46 tRNA(His), cytoplasmic + 61 tRNA(Tyr), cytoplasmic + 83 tRNA(Ala), cytoplasmic + 150 tRNA(Asn), cytoplasmic + 83 tRNA(Gln), cytoplasmic + 92 tRNA(Gly), cytoplasmic + 166 tRNA(Lys), cytoplasmic + 88 tRNA(Phe), cytoplasmic + 80 tRNA(Pro), cytoplasmic + 205 tRNA(Ser), cytoplasmic + 131 tRNA(Thr), cytoplasmic + 125 tRNA(Asp), cytoplasmic + KLMA 20473 peptide + 95 s_1583 + 140 s_1591  (cytoplasm)

14994. r_KLMA_20483_peptide_translation
   727 ATP + 1454 H2O + 727 GTP + 29 Val-tRNA(Val) + 23 Ile-tRNA(Ile) + 42 Leu-tRNA(Leu) + 4 Trp-tRNA(Trp) + 7 Met-tRNA(Met) + 2 Cys-tRNA(Cys) + 6 His-tRNA(His) + 5 Tyr-tRNA(Tyr) + 37 Ala-tRNA(Ala) + 16 Asn-tRNA(Asn) + 6 Gln-tRNA(Gln) + 30 Gly-tRNA(Gly) + 23 Lys-tRNA(Lys) + 9 Phe-tRNA(Phe) + 22 Pro-tRNA(Pro) + 27 Ser-tRNA(Ser) + 16 Thr-tRNA(Thr) + 20 Asp-tRNA(Asp) + 13 s_0428 + 26 s_0748 -> 1454 H+ + 727 ADP + 1454 phosphate + 727 GDP + 29 tRNA(Val), cytoplasmic + 23 tRNA(Ile), cytoplasmic + 42 tRNA(Leu), cytoplasmic + 4 tRNA(Trp), cytoplasmic + 7 tRNA(Met), cytoplasmic + 2 tRNA(Cys), cytoplasmic + 6 tRNA(His), cytoplasmic + 5 tRNA(Tyr), cytoplasmic + 37 tRNA(Ala), cytoplasmic + 16 tRNA(Asn), cytoplasmic + 6 tRNA(Gln), cytoplasmic + 30 tRNA(Gly), cytoplasmic + 23 tRNA(Lys), cytoplasmic + 9 tRNA(Phe), cytoplasmic + 22 tRNA(Pro), cytoplasmic + 27 tRNA(Ser), cytoplasmic + 16 tRNA(Thr), cytoplasmic + 20 tRNA(Asp), cytoplasmic + KLMA 20483 peptide + 13 s_1583 + 26 s_1591  (cytoplasm)

14995. r_KLMA_20484_peptide_translation
   987 ATP + 1974 H2O + 987 GTP + 28 Val-tRNA(Val) + 35 Ile-tRNA(Ile) + 46 Leu-tRNA(Leu) + 3 Trp-tRNA(Trp) + 16 Met-tRNA(Met) + 5 Cys-tRNA(Cys) + 16 His-tRNA(His) + 21 Tyr-tRNA(Tyr) + 45 Ala-tRNA(Ala) + 17 Asn-tRNA(Asn) + 9 Gln-tRNA(Gln) + 37 Gly-tRNA(Gly) + 30 Lys-tRNA(Lys) + 10 Phe-tRNA(Phe) + 20 Pro-tRNA(Pro) + 32 Ser-tRNA(Ser) + 29 Thr-tRNA(Thr) + 25 Asp-tRNA(Asp) + 32 s_0428 + 37 s_0748 -> 1974 H+ + 987 ADP + 1974 phosphate + 987 GDP + 28 tRNA(Val), cytoplasmic + 35 tRNA(Ile), cytoplasmic + 46 tRNA(Leu), cytoplasmic + 3 tRNA(Trp), cytoplasmic + 16 tRNA(Met), cytoplasmic + 5 tRNA(Cys), cytoplasmic + 16 tRNA(His), cytoplasmic + 21 tRNA(Tyr), cytoplasmic + 45 tRNA(Ala), cytoplasmic + 17 tRNA(Asn), cytoplasmic + 9 tRNA(Gln), cytoplasmic + 37 tRNA(Gly), cytoplasmic + 30 tRNA(Lys), cytoplasmic + 10 tRNA(Phe), cytoplasmic + 20 tRNA(Pro), cytoplasmic + 32 tRNA(Ser), cytoplasmic + 29 tRNA(Thr), cytoplasmic + 25 tRNA(Asp), cytoplasmic + KLMA 20484 peptide + 32 s_1583 + 37 s_1591  (cytoplasm)

14996. r_KLMA_20485_peptide_translation
   551 ATP + 1102 H2O + 551 GTP + 19 Val-tRNA(Val) + 14 Ile-tRNA(Ile) + 23 Leu-tRNA(Leu) + 6 Trp-tRNA(Trp) + 11 Met-tRNA(Met) + 5 Cys-tRNA(Cys) + 8 His-tRNA(His) + 7 Tyr-tRNA(Tyr) + 27 Ala-tRNA(Ala) + 6 Asn-tRNA(Asn) + 10 Gln-tRNA(Gln) + 26 Gly-tRNA(Gly) + 13 Lys-tRNA(Lys) + 14 Phe-tRNA(Phe) + 10 Pro-tRNA(Pro) + 24 Ser-tRNA(Ser) + 17 Thr-tRNA(Thr) + 8 Asp-tRNA(Asp) + 15 s_0428 + 12 s_0748 -> 1102 H+ + 551 ADP + 1102 phosphate + 551 GDP + 19 tRNA(Val), cytoplasmic + 14 tRNA(Ile), cytoplasmic + 23 tRNA(Leu), cytoplasmic + 6 tRNA(Trp), cytoplasmic + 11 tRNA(Met), cytoplasmic + 5 tRNA(Cys), cytoplasmic + 8 tRNA(His), cytoplasmic + 7 tRNA(Tyr), cytoplasmic + 27 tRNA(Ala), cytoplasmic + 6 tRNA(Asn), cytoplasmic + 10 tRNA(Gln), cytoplasmic + 26 tRNA(Gly), cytoplasmic + 13 tRNA(Lys), cytoplasmic + 14 tRNA(Phe), cytoplasmic + 10 tRNA(Pro), cytoplasmic + 24 tRNA(Ser), cytoplasmic + 17 tRNA(Thr), cytoplasmic + 8 tRNA(Asp), cytoplasmic + KLMA 20485 peptide + 15 s_1583 + 12 s_1591  (cytoplasm)

14997. r_KLMA_20490_peptide_translation
   1121 ATP + 2242 H2O + 1121 GTP + 39 Val-tRNA(Val) + 46 Ile-tRNA(Ile) + 59 Leu-tRNA(Leu) + 17 Trp-tRNA(Trp) + 16 Met-tRNA(Met) + 11 Cys-tRNA(Cys) + 8 His-tRNA(His) + 25 Tyr-tRNA(Tyr) + 36 Ala-tRNA(Ala) + 23 Asn-tRNA(Asn) + 14 Gln-tRNA(Gln) + 51 Gly-tRNA(Gly) + 20 Lys-tRNA(Lys) + 39 Phe-tRNA(Phe) + 19 Pro-tRNA(Pro) + 45 Ser-tRNA(Ser) + 30 Thr-tRNA(Thr) + 19 Asp-tRNA(Asp) + 20 s_0428 + 23 s_0748 -> 2242 H+ + 1121 ADP + 2242 phosphate + 1121 GDP + 39 tRNA(Val), cytoplasmic + 46 tRNA(Ile), cytoplasmic + 59 tRNA(Leu), cytoplasmic + 17 tRNA(Trp), cytoplasmic + 16 tRNA(Met), cytoplasmic + 11 tRNA(Cys), cytoplasmic + 8 tRNA(His), cytoplasmic + 25 tRNA(Tyr), cytoplasmic + 36 tRNA(Ala), cytoplasmic + 23 tRNA(Asn), cytoplasmic + 14 tRNA(Gln), cytoplasmic + 51 tRNA(Gly), cytoplasmic + 20 tRNA(Lys), cytoplasmic + 39 tRNA(Phe), cytoplasmic + 19 tRNA(Pro), cytoplasmic + 45 tRNA(Ser), cytoplasmic + 30 tRNA(Thr), cytoplasmic + 19 tRNA(Asp), cytoplasmic + KLMA 20490 peptide + 20 s_1583 + 23 s_1591  (cytoplasm)

14998. r_KLMA_20493_peptide_translation
   1193 ATP + 2386 H2O + 1193 GTP + 32 Val-tRNA(Val) + 49 Ile-tRNA(Ile) + 60 Leu-tRNA(Leu) + 4 Trp-tRNA(Trp) + 8 Met-tRNA(Met) + 9 Cys-tRNA(Cys) + 14 His-tRNA(His) + 23 Tyr-tRNA(Tyr) + 35 Ala-tRNA(Ala) + 37 Asn-tRNA(Asn) + 18 Gln-tRNA(Gln) + 30 Gly-tRNA(Gly) + 45 Lys-tRNA(Lys) + 23 Phe-tRNA(Phe) + 31 Pro-tRNA(Pro) + 35 Ser-tRNA(Ser) + 37 Thr-tRNA(Thr) + 29 Asp-tRNA(Asp) + 23 s_0428 + 54 s_0748 -> 2386 H+ + 1193 ADP + 2386 phosphate + 1193 GDP + 32 tRNA(Val), cytoplasmic + 49 tRNA(Ile), cytoplasmic + 60 tRNA(Leu), cytoplasmic + 4 tRNA(Trp), cytoplasmic + 8 tRNA(Met), cytoplasmic + 9 tRNA(Cys), cytoplasmic + 14 tRNA(His), cytoplasmic + 23 tRNA(Tyr), cytoplasmic + 35 tRNA(Ala), cytoplasmic + 37 tRNA(Asn), cytoplasmic + 18 tRNA(Gln), cytoplasmic + 30 tRNA(Gly), cytoplasmic + 45 tRNA(Lys), cytoplasmic + 23 tRNA(Phe), cytoplasmic + 31 tRNA(Pro), cytoplasmic + 35 tRNA(Ser), cytoplasmic + 37 tRNA(Thr), cytoplasmic + 29 tRNA(Asp), cytoplasmic + KLMA 20493 peptide + 23 s_1583 + 54 s_1591  (cytoplasm)

14999. r_KLMA_20505_peptide_translation
   2075 ATP + 4150 H2O + 2075 GTP + 58 Val-tRNA(Val) + 99 Ile-tRNA(Ile) + 123 Leu-tRNA(Leu) + 8 Trp-tRNA(Trp) + 30 Met-tRNA(Met) + 9 Cys-tRNA(Cys) + 19 His-tRNA(His) + 43 Tyr-tRNA(Tyr) + 44 Ala-tRNA(Ala) + 50 Asn-tRNA(Asn) + 39 Gln-tRNA(Gln) + 67 Gly-tRNA(Gly) + 53 Lys-tRNA(Lys) + 56 Phe-tRNA(Phe) + 39 Pro-tRNA(Pro) + 97 Ser-tRNA(Ser) + 57 Thr-tRNA(Thr) + 51 Asp-tRNA(Asp) + 38 s_0428 + 57 s_0748 -> 4150 H+ + 2075 ADP + 4150 phosphate + 2075 GDP + 58 tRNA(Val), cytoplasmic + 99 tRNA(Ile), cytoplasmic + 123 tRNA(Leu), cytoplasmic + 8 tRNA(Trp), cytoplasmic + 30 tRNA(Met), cytoplasmic + 9 tRNA(Cys), cytoplasmic + 19 tRNA(His), cytoplasmic + 43 tRNA(Tyr), cytoplasmic + 44 tRNA(Ala), cytoplasmic + 50 tRNA(Asn), cytoplasmic + 39 tRNA(Gln), cytoplasmic + 67 tRNA(Gly), cytoplasmic + 53 tRNA(Lys), cytoplasmic + 56 tRNA(Phe), cytoplasmic + 39 tRNA(Pro), cytoplasmic + 97 tRNA(Ser), cytoplasmic + 57 tRNA(Thr), cytoplasmic + 51 tRNA(Asp), cytoplasmic + KLMA 20505 peptide + 38 s_1583 + 57 s_1591  (cytoplasm)

15000. r_KLMA_20544_peptide_translation
   1225 ATP + 2450 H2O + 1225 GTP + 41 Val-tRNA(Val) + 45 Ile-tRNA(Ile) + 61 Leu-tRNA(Leu) + 11 Trp-tRNA(Trp) + 19 Met-tRNA(Met) + 13 Cys-tRNA(Cys) + 7 His-tRNA(His) + 32 Tyr-tRNA(Tyr) + 52 Ala-tRNA(Ala) + 15 Asn-tRNA(Asn) + 12 Gln-tRNA(Gln) + 44 Gly-tRNA(Gly) + 21 Lys-tRNA(Lys) + 35 Phe-tRNA(Phe) + 36 Pro-tRNA(Pro) + 53 Ser-tRNA(Ser) + 37 Thr-tRNA(Thr) + 26 Asp-tRNA(Asp) + 24 s_0428 + 28 s_0748 -> 2450 H+ + 1225 ADP + 2450 phosphate + 1225 GDP + 41 tRNA(Val), cytoplasmic + 45 tRNA(Ile), cytoplasmic + 61 tRNA(Leu), cytoplasmic + 11 tRNA(Trp), cytoplasmic + 19 tRNA(Met), cytoplasmic + 13 tRNA(Cys), cytoplasmic + 7 tRNA(His), cytoplasmic + 32 tRNA(Tyr), cytoplasmic + 52 tRNA(Ala), cytoplasmic + 15 tRNA(Asn), cytoplasmic + 12 tRNA(Gln), cytoplasmic + 44 tRNA(Gly), cytoplasmic + 21 tRNA(Lys), cytoplasmic + 35 tRNA(Phe), cytoplasmic + 36 tRNA(Pro), cytoplasmic + 53 tRNA(Ser), cytoplasmic + 37 tRNA(Thr), cytoplasmic + 26 tRNA(Asp), cytoplasmic + KLMA 20544 peptide + 24 s_1583 + 28 s_1591  (cytoplasm)

15001. r_KLMA_20551_peptide_translation
   1055 ATP + 2110 H2O + 1055 GTP + 41 Val-tRNA(Val) + 19 Ile-tRNA(Ile) + 56 Leu-tRNA(Leu) + 8 Trp-tRNA(Trp) + 19 Met-tRNA(Met) + 4 Cys-tRNA(Cys) + 15 His-tRNA(His) + 27 Tyr-tRNA(Tyr) + 29 Ala-tRNA(Ala) + 20 Asn-tRNA(Asn) + 20 Gln-tRNA(Gln) + 33 Gly-tRNA(Gly) + 33 Lys-tRNA(Lys) + 29 Phe-tRNA(Phe) + 25 Pro-tRNA(Pro) + 31 Ser-tRNA(Ser) + 34 Thr-tRNA(Thr) + 29 Asp-tRNA(Asp) + 27 s_0428 + 28 s_0748 -> 2110 H+ + 1055 ADP + 2110 phosphate + 1055 GDP + 41 tRNA(Val), cytoplasmic + 19 tRNA(Ile), cytoplasmic + 56 tRNA(Leu), cytoplasmic + 8 tRNA(Trp), cytoplasmic + 19 tRNA(Met), cytoplasmic + 4 tRNA(Cys), cytoplasmic + 15 tRNA(His), cytoplasmic + 27 tRNA(Tyr), cytoplasmic + 29 tRNA(Ala), cytoplasmic + 20 tRNA(Asn), cytoplasmic + 20 tRNA(Gln), cytoplasmic + 33 tRNA(Gly), cytoplasmic + 33 tRNA(Lys), cytoplasmic + 29 tRNA(Phe), cytoplasmic + 25 tRNA(Pro), cytoplasmic + 31 tRNA(Ser), cytoplasmic + 34 tRNA(Thr), cytoplasmic + 29 tRNA(Asp), cytoplasmic + KLMA 20551 peptide + 27 s_1583 + 28 s_1591  (cytoplasm)

15002. r_KLMA_20552_peptide_translation
   839 ATP + 1678 H2O + 839 GTP + 31 Val-tRNA(Val) + 18 Ile-tRNA(Ile) + 39 Leu-tRNA(Leu) + 5 Trp-tRNA(Trp) + 11 Met-tRNA(Met) + 6 Cys-tRNA(Cys) + 10 His-tRNA(His) + 22 Tyr-tRNA(Tyr) + 29 Ala-tRNA(Ala) + 17 Asn-tRNA(Asn) + 13 Gln-tRNA(Gln) + 27 Gly-tRNA(Gly) + 21 Lys-tRNA(Lys) + 17 Phe-tRNA(Phe) + 17 Pro-tRNA(Pro) + 21 Ser-tRNA(Ser) + 23 Thr-tRNA(Thr) + 37 Asp-tRNA(Asp) + 15 s_0428 + 40 s_0748 -> 1678 H+ + 839 ADP + 1678 phosphate + 839 GDP + 31 tRNA(Val), cytoplasmic + 18 tRNA(Ile), cytoplasmic + 39 tRNA(Leu), cytoplasmic + 5 tRNA(Trp), cytoplasmic + 11 tRNA(Met), cytoplasmic + 6 tRNA(Cys), cytoplasmic + 10 tRNA(His), cytoplasmic + 22 tRNA(Tyr), cytoplasmic + 29 tRNA(Ala), cytoplasmic + 17 tRNA(Asn), cytoplasmic + 13 tRNA(Gln), cytoplasmic + 27 tRNA(Gly), cytoplasmic + 21 tRNA(Lys), cytoplasmic + 17 tRNA(Phe), cytoplasmic + 17 tRNA(Pro), cytoplasmic + 21 tRNA(Ser), cytoplasmic + 23 tRNA(Thr), cytoplasmic + 37 tRNA(Asp), cytoplasmic + KLMA 20552 peptide + 15 s_1583 + 40 s_1591  (cytoplasm)

15003. r_KLMA_20559_peptide_translation
   891 ATP + 1782 H2O + 891 GTP + 26 Val-tRNA(Val) + 32 Ile-tRNA(Ile) + 41 Leu-tRNA(Leu) + 4 Trp-tRNA(Trp) + 11 Met-tRNA(Met) + 7 Cys-tRNA(Cys) + 7 His-tRNA(His) + 18 Tyr-tRNA(Tyr) + 28 Ala-tRNA(Ala) + 24 Asn-tRNA(Asn) + 23 Gln-tRNA(Gln) + 25 Gly-tRNA(Gly) + 34 Lys-tRNA(Lys) + 10 Phe-tRNA(Phe) + 18 Pro-tRNA(Pro) + 29 Ser-tRNA(Ser) + 25 Thr-tRNA(Thr) + 29 Asp-tRNA(Asp) + 25 s_0428 + 29 s_0748 -> 1782 H+ + 891 ADP + 1782 phosphate + 891 GDP + 26 tRNA(Val), cytoplasmic + 32 tRNA(Ile), cytoplasmic + 41 tRNA(Leu), cytoplasmic + 4 tRNA(Trp), cytoplasmic + 11 tRNA(Met), cytoplasmic + 7 tRNA(Cys), cytoplasmic + 7 tRNA(His), cytoplasmic + 18 tRNA(Tyr), cytoplasmic + 28 tRNA(Ala), cytoplasmic + 24 tRNA(Asn), cytoplasmic + 23 tRNA(Gln), cytoplasmic + 25 tRNA(Gly), cytoplasmic + 34 tRNA(Lys), cytoplasmic + 10 tRNA(Phe), cytoplasmic + 18 tRNA(Pro), cytoplasmic + 29 tRNA(Ser), cytoplasmic + 25 tRNA(Thr), cytoplasmic + 29 tRNA(Asp), cytoplasmic + KLMA 20559 peptide + 25 s_1583 + 29 s_1591  (cytoplasm)

15004. r_KLMA_20566_peptide_translation
   627 ATP + 1254 H2O + 627 GTP + 23 Val-tRNA(Val) + 26 Ile-tRNA(Ile) + 26 Leu-tRNA(Leu) + 7 Trp-tRNA(Trp) + 10 Met-tRNA(Met) + 8 Cys-tRNA(Cys) + 7 His-tRNA(His) + 13 Tyr-tRNA(Tyr) + 12 Ala-tRNA(Ala) + 19 Asn-tRNA(Asn) + 9 Gln-tRNA(Gln) + 21 Gly-tRNA(Gly) + 19 Lys-tRNA(Lys) + 10 Phe-tRNA(Phe) + 9 Pro-tRNA(Pro) + 23 Ser-tRNA(Ser) + 13 Thr-tRNA(Thr) + 23 Asp-tRNA(Asp) + 16 s_0428 + 19 s_0748 -> 1254 H+ + 627 ADP + 1254 phosphate + 627 GDP + 23 tRNA(Val), cytoplasmic + 26 tRNA(Ile), cytoplasmic + 26 tRNA(Leu), cytoplasmic + 7 tRNA(Trp), cytoplasmic + 10 tRNA(Met), cytoplasmic + 8 tRNA(Cys), cytoplasmic + 7 tRNA(His), cytoplasmic + 13 tRNA(Tyr), cytoplasmic + 12 tRNA(Ala), cytoplasmic + 19 tRNA(Asn), cytoplasmic + 9 tRNA(Gln), cytoplasmic + 21 tRNA(Gly), cytoplasmic + 19 tRNA(Lys), cytoplasmic + 10 tRNA(Phe), cytoplasmic + 9 tRNA(Pro), cytoplasmic + 23 tRNA(Ser), cytoplasmic + 13 tRNA(Thr), cytoplasmic + 23 tRNA(Asp), cytoplasmic + KLMA 20566 peptide + 16 s_1583 + 19 s_1591  (cytoplasm)

15005. r_KLMA_20568_peptide_translation
   639 ATP + 1278 H2O + 639 GTP + 20 Val-tRNA(Val) + 29 Ile-tRNA(Ile) + 23 Leu-tRNA(Leu) + 7 Met-tRNA(Met) + Cys-tRNA(Cys) + 5 His-tRNA(His) + 6 Tyr-tRNA(Tyr) + 35 Ala-tRNA(Ala) + 7 Asn-tRNA(Asn) + 15 Gln-tRNA(Gln) + 35 Gly-tRNA(Gly) + 20 Lys-tRNA(Lys) + 13 Phe-tRNA(Phe) + 19 Pro-tRNA(Pro) + 17 Ser-tRNA(Ser) + 27 Thr-tRNA(Thr) + 10 Asp-tRNA(Asp) + 11 s_0428 + 19 s_0748 -> 1278 H+ + 639 ADP + 1278 phosphate + 639 GDP + 20 tRNA(Val), cytoplasmic + 29 tRNA(Ile), cytoplasmic + 23 tRNA(Leu), cytoplasmic + 7 tRNA(Met), cytoplasmic + tRNA(Cys), cytoplasmic + 5 tRNA(His), cytoplasmic + 6 tRNA(Tyr), cytoplasmic + 35 tRNA(Ala), cytoplasmic + 7 tRNA(Asn), cytoplasmic + 15 tRNA(Gln), cytoplasmic + 35 tRNA(Gly), cytoplasmic + 20 tRNA(Lys), cytoplasmic + 13 tRNA(Phe), cytoplasmic + 19 tRNA(Pro), cytoplasmic + 17 tRNA(Ser), cytoplasmic + 27 tRNA(Thr), cytoplasmic + 10 tRNA(Asp), cytoplasmic + KLMA 20568 peptide + 11 s_1583 + 19 s_1591  (cytoplasm)

15006. r_KLMA_20575_peptide_translation
   739 ATP + 1478 H2O + 739 GTP + 34 Val-tRNA(Val) + 23 Ile-tRNA(Ile) + 35 Leu-tRNA(Leu) + Trp-tRNA(Trp) + 5 Met-tRNA(Met) + 3 Cys-tRNA(Cys) + 7 His-tRNA(His) + 9 Tyr-tRNA(Tyr) + 31 Ala-tRNA(Ala) + 18 Asn-tRNA(Asn) + 11 Gln-tRNA(Gln) + 28 Gly-tRNA(Gly) + 24 Lys-tRNA(Lys) + 13 Phe-tRNA(Phe) + 19 Pro-tRNA(Pro) + 31 Ser-tRNA(Ser) + 27 Thr-tRNA(Thr) + 15 Asp-tRNA(Asp) + 14 s_0428 + 21 s_0748 -> 1478 H+ + 739 ADP + 1478 phosphate + 739 GDP + 34 tRNA(Val), cytoplasmic + 23 tRNA(Ile), cytoplasmic + 35 tRNA(Leu), cytoplasmic + tRNA(Trp), cytoplasmic + 5 tRNA(Met), cytoplasmic + 3 tRNA(Cys), cytoplasmic + 7 tRNA(His), cytoplasmic + 9 tRNA(Tyr), cytoplasmic + 31 tRNA(Ala), cytoplasmic + 18 tRNA(Asn), cytoplasmic + 11 tRNA(Gln), cytoplasmic + 28 tRNA(Gly), cytoplasmic + 24 tRNA(Lys), cytoplasmic + 13 tRNA(Phe), cytoplasmic + 19 tRNA(Pro), cytoplasmic + 31 tRNA(Ser), cytoplasmic + 27 tRNA(Thr), cytoplasmic + 15 tRNA(Asp), cytoplasmic + KLMA 20575 peptide + 14 s_1583 + 21 s_1591  (cytoplasm)

15007. r_KLMA_20580_peptide_translation
   1173 ATP + 2346 H2O + 1173 GTP + 57 Val-tRNA(Val) + 36 Ile-tRNA(Ile) + 77 Leu-tRNA(Leu) + 10 Trp-tRNA(Trp) + 20 Met-tRNA(Met) + 8 Cys-tRNA(Cys) + 7 His-tRNA(His) + 24 Tyr-tRNA(Tyr) + 45 Ala-tRNA(Ala) + 25 Asn-tRNA(Asn) + 14 Gln-tRNA(Gln) + 40 Gly-tRNA(Gly) + 13 Lys-tRNA(Lys) + 22 Phe-tRNA(Phe) + 25 Pro-tRNA(Pro) + 55 Ser-tRNA(Ser) + 38 Thr-tRNA(Thr) + 20 Asp-tRNA(Asp) + 30 s_0428 + 20 s_0748 -> 2346 H+ + 1173 ADP + 2346 phosphate + 1173 GDP + 57 tRNA(Val), cytoplasmic + 36 tRNA(Ile), cytoplasmic + 77 tRNA(Leu), cytoplasmic + 10 tRNA(Trp), cytoplasmic + 20 tRNA(Met), cytoplasmic + 8 tRNA(Cys), cytoplasmic + 7 tRNA(His), cytoplasmic + 24 tRNA(Tyr), cytoplasmic + 45 tRNA(Ala), cytoplasmic + 25 tRNA(Asn), cytoplasmic + 14 tRNA(Gln), cytoplasmic + 40 tRNA(Gly), cytoplasmic + 13 tRNA(Lys), cytoplasmic + 22 tRNA(Phe), cytoplasmic + 25 tRNA(Pro), cytoplasmic + 55 tRNA(Ser), cytoplasmic + 38 tRNA(Thr), cytoplasmic + 20 tRNA(Asp), cytoplasmic + KLMA 20580 peptide + 30 s_1583 + 20 s_1591  (cytoplasm)

15008. r_KLMA_20586_peptide_translation
   605 ATP + 1210 H2O + 605 GTP + 13 Val-tRNA(Val) + 12 Ile-tRNA(Ile) + 33 Leu-tRNA(Leu) + 8 Trp-tRNA(Trp) + 13 Met-tRNA(Met) + 9 Cys-tRNA(Cys) + 4 His-tRNA(His) + 13 Tyr-tRNA(Tyr) + 19 Ala-tRNA(Ala) + 15 Asn-tRNA(Asn) + 7 Gln-tRNA(Gln) + 27 Gly-tRNA(Gly) + 17 Lys-tRNA(Lys) + 19 Phe-tRNA(Phe) + 11 Pro-tRNA(Pro) + 21 Ser-tRNA(Ser) + 22 Thr-tRNA(Thr) + 13 Asp-tRNA(Asp) + 9 s_0428 + 17 s_0748 -> 1210 H+ + 605 ADP + 1210 phosphate + 605 GDP + 13 tRNA(Val), cytoplasmic + 12 tRNA(Ile), cytoplasmic + 33 tRNA(Leu), cytoplasmic + 8 tRNA(Trp), cytoplasmic + 13 tRNA(Met), cytoplasmic + 9 tRNA(Cys), cytoplasmic + 4 tRNA(His), cytoplasmic + 13 tRNA(Tyr), cytoplasmic + 19 tRNA(Ala), cytoplasmic + 15 tRNA(Asn), cytoplasmic + 7 tRNA(Gln), cytoplasmic + 27 tRNA(Gly), cytoplasmic + 17 tRNA(Lys), cytoplasmic + 19 tRNA(Phe), cytoplasmic + 11 tRNA(Pro), cytoplasmic + 21 tRNA(Ser), cytoplasmic + 22 tRNA(Thr), cytoplasmic + 13 tRNA(Asp), cytoplasmic + KLMA 20586 peptide + 9 s_1583 + 17 s_1591  (cytoplasm)

15009. r_KLMA_20587_peptide_translation
   543 ATP + 1086 H2O + 543 GTP + 15 Val-tRNA(Val) + 12 Ile-tRNA(Ile) + 30 Leu-tRNA(Leu) + 4 Trp-tRNA(Trp) + 9 Met-tRNA(Met) + 7 Cys-tRNA(Cys) + 7 His-tRNA(His) + 11 Tyr-tRNA(Tyr) + 18 Ala-tRNA(Ala) + 16 Asn-tRNA(Asn) + 6 Gln-tRNA(Gln) + 27 Gly-tRNA(Gly) + 7 Lys-tRNA(Lys) + 26 Phe-tRNA(Phe) + 13 Pro-tRNA(Pro) + 18 Ser-tRNA(Ser) + 22 Thr-tRNA(Thr) + 9 Asp-tRNA(Asp) + 6 s_0428 + 8 s_0748 -> 1086 H+ + 543 ADP + 1086 phosphate + 543 GDP + 15 tRNA(Val), cytoplasmic + 12 tRNA(Ile), cytoplasmic + 30 tRNA(Leu), cytoplasmic + 4 tRNA(Trp), cytoplasmic + 9 tRNA(Met), cytoplasmic + 7 tRNA(Cys), cytoplasmic + 7 tRNA(His), cytoplasmic + 11 tRNA(Tyr), cytoplasmic + 18 tRNA(Ala), cytoplasmic + 16 tRNA(Asn), cytoplasmic + 6 tRNA(Gln), cytoplasmic + 27 tRNA(Gly), cytoplasmic + 7 tRNA(Lys), cytoplasmic + 26 tRNA(Phe), cytoplasmic + 13 tRNA(Pro), cytoplasmic + 18 tRNA(Ser), cytoplasmic + 22 tRNA(Thr), cytoplasmic + 9 tRNA(Asp), cytoplasmic + KLMA 20587 peptide + 6 s_1583 + 8 s_1591  (cytoplasm)

15010. r_KLMA_20592_peptide_translation
   703 ATP + 1406 H2O + 703 GTP + 24 Val-tRNA(Val) + 25 Ile-tRNA(Ile) + 39 Leu-tRNA(Leu) + 7 Trp-tRNA(Trp) + 13 Met-tRNA(Met) + Cys-tRNA(Cys) + 5 His-tRNA(His) + 15 Tyr-tRNA(Tyr) + 30 Ala-tRNA(Ala) + 18 Asn-tRNA(Asn) + 10 Gln-tRNA(Gln) + 22 Gly-tRNA(Gly) + 34 Lys-tRNA(Lys) + 10 Phe-tRNA(Phe) + 10 Pro-tRNA(Pro) + 27 Ser-tRNA(Ser) + 30 Thr-tRNA(Thr) + 6 Asp-tRNA(Asp) + 7 s_0428 + 18 s_0748 -> 1406 H+ + 703 ADP + 1406 phosphate + 703 GDP + 24 tRNA(Val), cytoplasmic + 25 tRNA(Ile), cytoplasmic + 39 tRNA(Leu), cytoplasmic + 7 tRNA(Trp), cytoplasmic + 13 tRNA(Met), cytoplasmic + tRNA(Cys), cytoplasmic + 5 tRNA(His), cytoplasmic + 15 tRNA(Tyr), cytoplasmic + 30 tRNA(Ala), cytoplasmic + 18 tRNA(Asn), cytoplasmic + 10 tRNA(Gln), cytoplasmic + 22 tRNA(Gly), cytoplasmic + 34 tRNA(Lys), cytoplasmic + 10 tRNA(Phe), cytoplasmic + 10 tRNA(Pro), cytoplasmic + 27 tRNA(Ser), cytoplasmic + 30 tRNA(Thr), cytoplasmic + 6 tRNA(Asp), cytoplasmic + KLMA 20592 peptide + 7 s_1583 + 18 s_1591  (cytoplasm)

15011. r_KLMA_20597_peptide_translation
   1263 ATP + 2526 H2O + 1263 GTP + 52 Val-tRNA(Val) + 41 Ile-tRNA(Ile) + 50 Leu-tRNA(Leu) + 5 Trp-tRNA(Trp) + 19 Met-tRNA(Met) + 7 Cys-tRNA(Cys) + 13 His-tRNA(His) + 27 Tyr-tRNA(Tyr) + 41 Ala-tRNA(Ala) + 39 Asn-tRNA(Asn) + 12 Gln-tRNA(Gln) + 37 Gly-tRNA(Gly) + 48 Lys-tRNA(Lys) + 31 Phe-tRNA(Phe) + 30 Pro-tRNA(Pro) + 46 Ser-tRNA(Ser) + 29 Thr-tRNA(Thr) + 39 Asp-tRNA(Asp) + 19 s_0428 + 46 s_0748 -> 2526 H+ + 1263 ADP + 2526 phosphate + 1263 GDP + 52 tRNA(Val), cytoplasmic + 41 tRNA(Ile), cytoplasmic + 50 tRNA(Leu), cytoplasmic + 5 tRNA(Trp), cytoplasmic + 19 tRNA(Met), cytoplasmic + 7 tRNA(Cys), cytoplasmic + 13 tRNA(His), cytoplasmic + 27 tRNA(Tyr), cytoplasmic + 41 tRNA(Ala), cytoplasmic + 39 tRNA(Asn), cytoplasmic + 12 tRNA(Gln), cytoplasmic + 37 tRNA(Gly), cytoplasmic + 48 tRNA(Lys), cytoplasmic + 31 tRNA(Phe), cytoplasmic + 30 tRNA(Pro), cytoplasmic + 46 tRNA(Ser), cytoplasmic + 29 tRNA(Thr), cytoplasmic + 39 tRNA(Asp), cytoplasmic + KLMA 20597 peptide + 19 s_1583 + 46 s_1591  (cytoplasm)

15012. r_KLMA_20598_peptide_translation
   1141 ATP + 2282 H2O + 1141 GTP + 47 Val-tRNA(Val) + 45 Ile-tRNA(Ile) + 45 Leu-tRNA(Leu) + Trp-tRNA(Trp) + 19 Met-tRNA(Met) + 8 Cys-tRNA(Cys) + 14 His-tRNA(His) + 18 Tyr-tRNA(Tyr) + 49 Ala-tRNA(Ala) + 30 Asn-tRNA(Asn) + 17 Gln-tRNA(Gln) + 35 Gly-tRNA(Gly) + 40 Lys-tRNA(Lys) + 17 Phe-tRNA(Phe) + 31 Pro-tRNA(Pro) + 45 Ser-tRNA(Ser) + 25 Thr-tRNA(Thr) + 24 Asp-tRNA(Asp) + 20 s_0428 + 40 s_0748 -> 2282 H+ + 1141 ADP + 2282 phosphate + 1141 GDP + 47 tRNA(Val), cytoplasmic + 45 tRNA(Ile), cytoplasmic + 45 tRNA(Leu), cytoplasmic + tRNA(Trp), cytoplasmic + 19 tRNA(Met), cytoplasmic + 8 tRNA(Cys), cytoplasmic + 14 tRNA(His), cytoplasmic + 18 tRNA(Tyr), cytoplasmic + 49 tRNA(Ala), cytoplasmic + 30 tRNA(Asn), cytoplasmic + 17 tRNA(Gln), cytoplasmic + 35 tRNA(Gly), cytoplasmic + 40 tRNA(Lys), cytoplasmic + 17 tRNA(Phe), cytoplasmic + 31 tRNA(Pro), cytoplasmic + 45 tRNA(Ser), cytoplasmic + 25 tRNA(Thr), cytoplasmic + 24 tRNA(Asp), cytoplasmic + KLMA 20598 peptide + 20 s_1583 + 40 s_1591  (cytoplasm)

15013. r_KLMA_20600_peptide_translation
   1095 ATP + 2190 H2O + 1095 GTP + 34 Val-tRNA(Val) + 46 Ile-tRNA(Ile) + 50 Leu-tRNA(Leu) + 14 Trp-tRNA(Trp) + 18 Met-tRNA(Met) + 14 Cys-tRNA(Cys) + 13 His-tRNA(His) + 17 Tyr-tRNA(Tyr) + 30 Ala-tRNA(Ala) + 27 Asn-tRNA(Asn) + 13 Gln-tRNA(Gln) + 29 Gly-tRNA(Gly) + 31 Lys-tRNA(Lys) + 24 Phe-tRNA(Phe) + 27 Pro-tRNA(Pro) + 36 Ser-tRNA(Ser) + 32 Thr-tRNA(Thr) + 27 Asp-tRNA(Asp) + 32 s_0428 + 33 s_0748 -> 2190 H+ + 1095 ADP + 2190 phosphate + 1095 GDP + 34 tRNA(Val), cytoplasmic + 46 tRNA(Ile), cytoplasmic + 50 tRNA(Leu), cytoplasmic + 14 tRNA(Trp), cytoplasmic + 18 tRNA(Met), cytoplasmic + 14 tRNA(Cys), cytoplasmic + 13 tRNA(His), cytoplasmic + 17 tRNA(Tyr), cytoplasmic + 30 tRNA(Ala), cytoplasmic + 27 tRNA(Asn), cytoplasmic + 13 tRNA(Gln), cytoplasmic + 29 tRNA(Gly), cytoplasmic + 31 tRNA(Lys), cytoplasmic + 24 tRNA(Phe), cytoplasmic + 27 tRNA(Pro), cytoplasmic + 36 tRNA(Ser), cytoplasmic + 32 tRNA(Thr), cytoplasmic + 27 tRNA(Asp), cytoplasmic + KLMA 20600 peptide + 32 s_1583 + 33 s_1591  (cytoplasm)

15014. r_KLMA_20604_peptide_translation
   485 ATP + 970 H2O + 485 GTP + 19 Val-tRNA(Val) + 9 Ile-tRNA(Ile) + 22 Leu-tRNA(Leu) + 4 Trp-tRNA(Trp) + 6 Met-tRNA(Met) + 2 Cys-tRNA(Cys) + 6 His-tRNA(His) + 10 Tyr-tRNA(Tyr) + 19 Ala-tRNA(Ala) + 14 Asn-tRNA(Asn) + 8 Gln-tRNA(Gln) + 14 Gly-tRNA(Gly) + 23 Lys-tRNA(Lys) + 17 Phe-tRNA(Phe) + 9 Pro-tRNA(Pro) + 14 Ser-tRNA(Ser) + 7 Thr-tRNA(Thr) + 12 Asp-tRNA(Asp) + 6 s_0428 + 21 s_0748 -> 970 H+ + 485 ADP + 970 phosphate + 485 GDP + 19 tRNA(Val), cytoplasmic + 9 tRNA(Ile), cytoplasmic + 22 tRNA(Leu), cytoplasmic + 4 tRNA(Trp), cytoplasmic + 6 tRNA(Met), cytoplasmic + 2 tRNA(Cys), cytoplasmic + 6 tRNA(His), cytoplasmic + 10 tRNA(Tyr), cytoplasmic + 19 tRNA(Ala), cytoplasmic + 14 tRNA(Asn), cytoplasmic + 8 tRNA(Gln), cytoplasmic + 14 tRNA(Gly), cytoplasmic + 23 tRNA(Lys), cytoplasmic + 17 tRNA(Phe), cytoplasmic + 9 tRNA(Pro), cytoplasmic + 14 tRNA(Ser), cytoplasmic + 7 tRNA(Thr), cytoplasmic + 12 tRNA(Asp), cytoplasmic + KLMA 20604 peptide + 6 s_1583 + 21 s_1591  (cytoplasm)

15015. r_KLMA_20608_peptide_translation
   567 ATP + 1134 H2O + 567 GTP + 17 Val-tRNA(Val) + 16 Ile-tRNA(Ile) + 32 Leu-tRNA(Leu) + 4 Trp-tRNA(Trp) + 9 Met-tRNA(Met) + 2 Cys-tRNA(Cys) + 14 His-tRNA(His) + 9 Tyr-tRNA(Tyr) + 23 Ala-tRNA(Ala) + 14 Asn-tRNA(Asn) + 13 Gln-tRNA(Gln) + 13 Gly-tRNA(Gly) + 18 Lys-tRNA(Lys) + 8 Phe-tRNA(Phe) + 16 Pro-tRNA(Pro) + 15 Ser-tRNA(Ser) + 15 Thr-tRNA(Thr) + 11 Asp-tRNA(Asp) + 14 s_0428 + 20 s_0748 -> 1134 H+ + 567 ADP + 1134 phosphate + 567 GDP + 17 tRNA(Val), cytoplasmic + 16 tRNA(Ile), cytoplasmic + 32 tRNA(Leu), cytoplasmic + 4 tRNA(Trp), cytoplasmic + 9 tRNA(Met), cytoplasmic + 2 tRNA(Cys), cytoplasmic + 14 tRNA(His), cytoplasmic + 9 tRNA(Tyr), cytoplasmic + 23 tRNA(Ala), cytoplasmic + 14 tRNA(Asn), cytoplasmic + 13 tRNA(Gln), cytoplasmic + 13 tRNA(Gly), cytoplasmic + 18 tRNA(Lys), cytoplasmic + 8 tRNA(Phe), cytoplasmic + 16 tRNA(Pro), cytoplasmic + 15 tRNA(Ser), cytoplasmic + 15 tRNA(Thr), cytoplasmic + 11 tRNA(Asp), cytoplasmic + KLMA 20608 peptide + 14 s_1583 + 20 s_1591  (cytoplasm)

15016. r_KLMA_20612_peptide_translation
   963 ATP + 1926 H2O + 963 GTP + 25 Val-tRNA(Val) + 31 Ile-tRNA(Ile) + 27 Leu-tRNA(Leu) + 11 Trp-tRNA(Trp) + 18 Met-tRNA(Met) + 5 Cys-tRNA(Cys) + 12 His-tRNA(His) + 25 Tyr-tRNA(Tyr) + 25 Ala-tRNA(Ala) + 29 Asn-tRNA(Asn) + 9 Gln-tRNA(Gln) + 31 Gly-tRNA(Gly) + 41 Lys-tRNA(Lys) + 27 Phe-tRNA(Phe) + 24 Pro-tRNA(Pro) + 38 Ser-tRNA(Ser) + 23 Thr-tRNA(Thr) + 33 Asp-tRNA(Asp) + 17 s_0428 + 30 s_0748 -> 1926 H+ + 963 ADP + 1926 phosphate + 963 GDP + 25 tRNA(Val), cytoplasmic + 31 tRNA(Ile), cytoplasmic + 27 tRNA(Leu), cytoplasmic + 11 tRNA(Trp), cytoplasmic + 18 tRNA(Met), cytoplasmic + 5 tRNA(Cys), cytoplasmic + 12 tRNA(His), cytoplasmic + 25 tRNA(Tyr), cytoplasmic + 25 tRNA(Ala), cytoplasmic + 29 tRNA(Asn), cytoplasmic + 9 tRNA(Gln), cytoplasmic + 31 tRNA(Gly), cytoplasmic + 41 tRNA(Lys), cytoplasmic + 27 tRNA(Phe), cytoplasmic + 24 tRNA(Pro), cytoplasmic + 38 tRNA(Ser), cytoplasmic + 23 tRNA(Thr), cytoplasmic + 33 tRNA(Asp), cytoplasmic + KLMA 20612 peptide + 17 s_1583 + 30 s_1591  (cytoplasm)

15017. r_KLMA_20619_peptide_translation
   619 ATP + 1238 H2O + 619 GTP + 21 Val-tRNA(Val) + 22 Ile-tRNA(Ile) + 29 Leu-tRNA(Leu) + 7 Trp-tRNA(Trp) + 5 Met-tRNA(Met) + Cys-tRNA(Cys) + 5 His-tRNA(His) + 12 Tyr-tRNA(Tyr) + 16 Ala-tRNA(Ala) + 17 Asn-tRNA(Asn) + 9 Gln-tRNA(Gln) + 24 Gly-tRNA(Gly) + 21 Lys-tRNA(Lys) + 10 Phe-tRNA(Phe) + 22 Pro-tRNA(Pro) + 17 Ser-tRNA(Ser) + 22 Thr-tRNA(Thr) + 15 Asp-tRNA(Asp) + 13 s_0428 + 21 s_0748 -> 1238 H+ + 619 ADP + 1238 phosphate + 619 GDP + 21 tRNA(Val), cytoplasmic + 22 tRNA(Ile), cytoplasmic + 29 tRNA(Leu), cytoplasmic + 7 tRNA(Trp), cytoplasmic + 5 tRNA(Met), cytoplasmic + tRNA(Cys), cytoplasmic + 5 tRNA(His), cytoplasmic + 12 tRNA(Tyr), cytoplasmic + 16 tRNA(Ala), cytoplasmic + 17 tRNA(Asn), cytoplasmic + 9 tRNA(Gln), cytoplasmic + 24 tRNA(Gly), cytoplasmic + 21 tRNA(Lys), cytoplasmic + 10 tRNA(Phe), cytoplasmic + 22 tRNA(Pro), cytoplasmic + 17 tRNA(Ser), cytoplasmic + 22 tRNA(Thr), cytoplasmic + 15 tRNA(Asp), cytoplasmic + KLMA 20619 peptide + 13 s_1583 + 21 s_1591  (cytoplasm)

15018. r_KLMA_20626_peptide_translation
   299 ATP + 598 H2O + 299 GTP + 8 Val-tRNA(Val) + 13 Ile-tRNA(Ile) + 17 Leu-tRNA(Leu) + Trp-tRNA(Trp) + 8 Met-tRNA(Met) + 4 His-tRNA(His) + 6 Tyr-tRNA(Tyr) + 12 Ala-tRNA(Ala) + 5 Asn-tRNA(Asn) + 7 Gln-tRNA(Gln) + 9 Gly-tRNA(Gly) + 9 Lys-tRNA(Lys) + 2 Phe-tRNA(Phe) + 8 Pro-tRNA(Pro) + 9 Ser-tRNA(Ser) + 4 Thr-tRNA(Thr) + 7 Asp-tRNA(Asp) + 12 s_0428 + 8 s_0748 -> 598 H+ + 299 ADP + 598 phosphate + 299 GDP + 8 tRNA(Val), cytoplasmic + 13 tRNA(Ile), cytoplasmic + 17 tRNA(Leu), cytoplasmic + tRNA(Trp), cytoplasmic + 8 tRNA(Met), cytoplasmic + 4 tRNA(His), cytoplasmic + 6 tRNA(Tyr), cytoplasmic + 12 tRNA(Ala), cytoplasmic + 5 tRNA(Asn), cytoplasmic + 7 tRNA(Gln), cytoplasmic + 9 tRNA(Gly), cytoplasmic + 9 tRNA(Lys), cytoplasmic + 2 tRNA(Phe), cytoplasmic + 8 tRNA(Pro), cytoplasmic + 9 tRNA(Ser), cytoplasmic + 4 tRNA(Thr), cytoplasmic + 7 tRNA(Asp), cytoplasmic + KLMA 20626 peptide + 12 s_1583 + 8 s_1591  (cytoplasm)

15019. r_KLMA_20629_peptide_translation
   333 ATP + 666 H2O + 333 GTP + 13 Val-tRNA(Val) + 14 Ile-tRNA(Ile) + 15 Leu-tRNA(Leu) + 2 Trp-tRNA(Trp) + 6 Met-tRNA(Met) + Cys-tRNA(Cys) + 5 His-tRNA(His) + 3 Tyr-tRNA(Tyr) + 14 Ala-tRNA(Ala) + 6 Asn-tRNA(Asn) + 6 Gln-tRNA(Gln) + 16 Gly-tRNA(Gly) + 12 Lys-tRNA(Lys) + 5 Phe-tRNA(Phe) + 6 Pro-tRNA(Pro) + 9 Ser-tRNA(Ser) + 7 Thr-tRNA(Thr) + 9 Asp-tRNA(Asp) + 5 s_0428 + 12 s_0748 -> 666 H+ + 333 ADP + 666 phosphate + 333 GDP + 13 tRNA(Val), cytoplasmic + 14 tRNA(Ile), cytoplasmic + 15 tRNA(Leu), cytoplasmic + 2 tRNA(Trp), cytoplasmic + 6 tRNA(Met), cytoplasmic + tRNA(Cys), cytoplasmic + 5 tRNA(His), cytoplasmic + 3 tRNA(Tyr), cytoplasmic + 14 tRNA(Ala), cytoplasmic + 6 tRNA(Asn), cytoplasmic + 6 tRNA(Gln), cytoplasmic + 16 tRNA(Gly), cytoplasmic + 12 tRNA(Lys), cytoplasmic + 5 tRNA(Phe), cytoplasmic + 6 tRNA(Pro), cytoplasmic + 9 tRNA(Ser), cytoplasmic + 7 tRNA(Thr), cytoplasmic + 9 tRNA(Asp), cytoplasmic + KLMA 20629 peptide + 5 s_1583 + 12 s_1591  (cytoplasm)

15020. r_KLMA_20637_peptide_translation
   653 ATP + 1306 H2O + 653 GTP + 24 Val-tRNA(Val) + 22 Ile-tRNA(Ile) + 34 Leu-tRNA(Leu) + 2 Trp-tRNA(Trp) + 7 Met-tRNA(Met) + 11 Cys-tRNA(Cys) + 9 His-tRNA(His) + 13 Tyr-tRNA(Tyr) + 19 Ala-tRNA(Ala) + 10 Asn-tRNA(Asn) + 6 Gln-tRNA(Gln) + 28 Gly-tRNA(Gly) + 24 Lys-tRNA(Lys) + 7 Phe-tRNA(Phe) + 12 Pro-tRNA(Pro) + 32 Ser-tRNA(Ser) + 20 Thr-tRNA(Thr) + 17 Asp-tRNA(Asp) + 8 s_0428 + 21 s_0748 -> 1306 H+ + 653 ADP + 1306 phosphate + 653 GDP + 24 tRNA(Val), cytoplasmic + 22 tRNA(Ile), cytoplasmic + 34 tRNA(Leu), cytoplasmic + 2 tRNA(Trp), cytoplasmic + 7 tRNA(Met), cytoplasmic + 11 tRNA(Cys), cytoplasmic + 9 tRNA(His), cytoplasmic + 13 tRNA(Tyr), cytoplasmic + 19 tRNA(Ala), cytoplasmic + 10 tRNA(Asn), cytoplasmic + 6 tRNA(Gln), cytoplasmic + 28 tRNA(Gly), cytoplasmic + 24 tRNA(Lys), cytoplasmic + 7 tRNA(Phe), cytoplasmic + 12 tRNA(Pro), cytoplasmic + 32 tRNA(Ser), cytoplasmic + 20 tRNA(Thr), cytoplasmic + 17 tRNA(Asp), cytoplasmic + KLMA 20637 peptide + 8 s_1583 + 21 s_1591  (cytoplasm)

15021. r_KLMA_20638_peptide_translation
   1145 ATP + 2290 H2O + 1145 GTP + 39 Val-tRNA(Val) + 36 Ile-tRNA(Ile) + 75 Leu-tRNA(Leu) + 10 Trp-tRNA(Trp) + 17 Met-tRNA(Met) + 9 Cys-tRNA(Cys) + 9 His-tRNA(His) + 18 Tyr-tRNA(Tyr) + 46 Ala-tRNA(Ala) + 22 Asn-tRNA(Asn) + 10 Gln-tRNA(Gln) + 49 Gly-tRNA(Gly) + 21 Lys-tRNA(Lys) + 37 Phe-tRNA(Phe) + 20 Pro-tRNA(Pro) + 48 Ser-tRNA(Ser) + 34 Thr-tRNA(Thr) + 15 Asp-tRNA(Asp) + 27 s_0428 + 30 s_0748 -> 2290 H+ + 1145 ADP + 2290 phosphate + 1145 GDP + 39 tRNA(Val), cytoplasmic + 36 tRNA(Ile), cytoplasmic + 75 tRNA(Leu), cytoplasmic + 10 tRNA(Trp), cytoplasmic + 17 tRNA(Met), cytoplasmic + 9 tRNA(Cys), cytoplasmic + 9 tRNA(His), cytoplasmic + 18 tRNA(Tyr), cytoplasmic + 46 tRNA(Ala), cytoplasmic + 22 tRNA(Asn), cytoplasmic + 10 tRNA(Gln), cytoplasmic + 49 tRNA(Gly), cytoplasmic + 21 tRNA(Lys), cytoplasmic + 37 tRNA(Phe), cytoplasmic + 20 tRNA(Pro), cytoplasmic + 48 tRNA(Ser), cytoplasmic + 34 tRNA(Thr), cytoplasmic + 15 tRNA(Asp), cytoplasmic + KLMA 20638 peptide + 27 s_1583 + 30 s_1591  (cytoplasm)

15022. r_KLMA_20643_peptide_translation
   943 ATP + 1886 H2O + 943 GTP + 24 Val-tRNA(Val) + 32 Ile-tRNA(Ile) + 46 Leu-tRNA(Leu) + 4 Trp-tRNA(Trp) + 8 Met-tRNA(Met) + 6 Cys-tRNA(Cys) + 8 His-tRNA(His) + 17 Tyr-tRNA(Tyr) + 39 Ala-tRNA(Ala) + 29 Asn-tRNA(Asn) + 21 Gln-tRNA(Gln) + 31 Gly-tRNA(Gly) + 40 Lys-tRNA(Lys) + 20 Phe-tRNA(Phe) + 21 Pro-tRNA(Pro) + 36 Ser-tRNA(Ser) + 20 Thr-tRNA(Thr) + 22 Asp-tRNA(Asp) + 13 s_0428 + 34 s_0748 -> 1886 H+ + 943 ADP + 1886 phosphate + 943 GDP + 24 tRNA(Val), cytoplasmic + 32 tRNA(Ile), cytoplasmic + 46 tRNA(Leu), cytoplasmic + 4 tRNA(Trp), cytoplasmic + 8 tRNA(Met), cytoplasmic + 6 tRNA(Cys), cytoplasmic + 8 tRNA(His), cytoplasmic + 17 tRNA(Tyr), cytoplasmic + 39 tRNA(Ala), cytoplasmic + 29 tRNA(Asn), cytoplasmic + 21 tRNA(Gln), cytoplasmic + 31 tRNA(Gly), cytoplasmic + 40 tRNA(Lys), cytoplasmic + 20 tRNA(Phe), cytoplasmic + 21 tRNA(Pro), cytoplasmic + 36 tRNA(Ser), cytoplasmic + 20 tRNA(Thr), cytoplasmic + 22 tRNA(Asp), cytoplasmic + KLMA 20643 peptide + 13 s_1583 + 34 s_1591  (cytoplasm)

15023. r_KLMA_20644_peptide_translation
   3137 ATP + 6274 H2O + 3137 GTP + 88 Val-tRNA(Val) + 113 Ile-tRNA(Ile) + 157 Leu-tRNA(Leu) + 20 Trp-tRNA(Trp) + 51 Met-tRNA(Met) + 20 Cys-tRNA(Cys) + 26 His-tRNA(His) + 58 Tyr-tRNA(Tyr) + 94 Ala-tRNA(Ala) + 94 Asn-tRNA(Asn) + 56 Gln-tRNA(Gln) + 75 Gly-tRNA(Gly) + 107 Lys-tRNA(Lys) + 62 Phe-tRNA(Phe) + 49 Pro-tRNA(Pro) + 124 Ser-tRNA(Ser) + 98 Thr-tRNA(Thr) + 95 Asp-tRNA(Asp) + 77 s_0428 + 104 s_0748 -> 6274 H+ + 3137 ADP + 6274 phosphate + 3137 GDP + 88 tRNA(Val), cytoplasmic + 113 tRNA(Ile), cytoplasmic + 157 tRNA(Leu), cytoplasmic + 20 tRNA(Trp), cytoplasmic + 51 tRNA(Met), cytoplasmic + 20 tRNA(Cys), cytoplasmic + 26 tRNA(His), cytoplasmic + 58 tRNA(Tyr), cytoplasmic + 94 tRNA(Ala), cytoplasmic + 94 tRNA(Asn), cytoplasmic + 56 tRNA(Gln), cytoplasmic + 75 tRNA(Gly), cytoplasmic + 107 tRNA(Lys), cytoplasmic + 62 tRNA(Phe), cytoplasmic + 49 tRNA(Pro), cytoplasmic + 124 tRNA(Ser), cytoplasmic + 98 tRNA(Thr), cytoplasmic + 95 tRNA(Asp), cytoplasmic + KLMA 20644 peptide + 77 s_1583 + 104 s_1591  (cytoplasm)

15024. r_KLMA_20657_peptide_translation
   1669 ATP + 3338 H2O + 1669 GTP + 51 Val-tRNA(Val) + 56 Ile-tRNA(Ile) + 89 Leu-tRNA(Leu) + 17 Trp-tRNA(Trp) + 12 Met-tRNA(Met) + 6 Cys-tRNA(Cys) + 29 His-tRNA(His) + 38 Tyr-tRNA(Tyr) + 68 Ala-tRNA(Ala) + 25 Asn-tRNA(Asn) + 21 Gln-tRNA(Gln) + 53 Gly-tRNA(Gly) + 56 Lys-tRNA(Lys) + 51 Phe-tRNA(Phe) + 38 Pro-tRNA(Pro) + 64 Ser-tRNA(Ser) + 42 Thr-tRNA(Thr) + 44 Asp-tRNA(Asp) + 26 s_0428 + 48 s_0748 -> 3338 H+ + 1669 ADP + 3338 phosphate + 1669 GDP + 51 tRNA(Val), cytoplasmic + 56 tRNA(Ile), cytoplasmic + 89 tRNA(Leu), cytoplasmic + 17 tRNA(Trp), cytoplasmic + 12 tRNA(Met), cytoplasmic + 6 tRNA(Cys), cytoplasmic + 29 tRNA(His), cytoplasmic + 38 tRNA(Tyr), cytoplasmic + 68 tRNA(Ala), cytoplasmic + 25 tRNA(Asn), cytoplasmic + 21 tRNA(Gln), cytoplasmic + 53 tRNA(Gly), cytoplasmic + 56 tRNA(Lys), cytoplasmic + 51 tRNA(Phe), cytoplasmic + 38 tRNA(Pro), cytoplasmic + 64 tRNA(Ser), cytoplasmic + 42 tRNA(Thr), cytoplasmic + 44 tRNA(Asp), cytoplasmic + KLMA 20657 peptide + 26 s_1583 + 48 s_1591  (cytoplasm)

15025. r_KLMA_20665_peptide_translation
   1051 ATP + 2102 H2O + 1051 GTP + 36 Val-tRNA(Val) + 35 Ile-tRNA(Ile) + 59 Leu-tRNA(Leu) + 8 Met-tRNA(Met) + 8 Cys-tRNA(Cys) + 7 His-tRNA(His) + 29 Tyr-tRNA(Tyr) + 21 Ala-tRNA(Ala) + 32 Asn-tRNA(Asn) + 13 Gln-tRNA(Gln) + 29 Gly-tRNA(Gly) + 32 Lys-tRNA(Lys) + 22 Phe-tRNA(Phe) + 17 Pro-tRNA(Pro) + 46 Ser-tRNA(Ser) + 25 Thr-tRNA(Thr) + 37 Asp-tRNA(Asp) + 33 s_0428 + 36 s_0748 -> 2102 H+ + 1051 ADP + 2102 phosphate + 1051 GDP + 36 tRNA(Val), cytoplasmic + 35 tRNA(Ile), cytoplasmic + 59 tRNA(Leu), cytoplasmic + 8 tRNA(Met), cytoplasmic + 8 tRNA(Cys), cytoplasmic + 7 tRNA(His), cytoplasmic + 29 tRNA(Tyr), cytoplasmic + 21 tRNA(Ala), cytoplasmic + 32 tRNA(Asn), cytoplasmic + 13 tRNA(Gln), cytoplasmic + 29 tRNA(Gly), cytoplasmic + 32 tRNA(Lys), cytoplasmic + 22 tRNA(Phe), cytoplasmic + 17 tRNA(Pro), cytoplasmic + 46 tRNA(Ser), cytoplasmic + 25 tRNA(Thr), cytoplasmic + 37 tRNA(Asp), cytoplasmic + KLMA 20665 peptide + 33 s_1583 + 36 s_1591  (cytoplasm)

15026. r_KLMA_20672_peptide_translation
   1009 ATP + 2018 H2O + 1009 GTP + 48 Val-tRNA(Val) + 32 Ile-tRNA(Ile) + 38 Leu-tRNA(Leu) + 7 Trp-tRNA(Trp) + 9 Met-tRNA(Met) + 8 Cys-tRNA(Cys) + 8 His-tRNA(His) + 18 Tyr-tRNA(Tyr) + 40 Ala-tRNA(Ala) + 25 Asn-tRNA(Asn) + 21 Gln-tRNA(Gln) + 46 Gly-tRNA(Gly) + 34 Lys-tRNA(Lys) + 23 Phe-tRNA(Phe) + 23 Pro-tRNA(Pro) + 31 Ser-tRNA(Ser) + 30 Thr-tRNA(Thr) + 25 Asp-tRNA(Asp) + 8 s_0428 + 30 s_0748 -> 2018 H+ + 1009 ADP + 2018 phosphate + 1009 GDP + 48 tRNA(Val), cytoplasmic + 32 tRNA(Ile), cytoplasmic + 38 tRNA(Leu), cytoplasmic + 7 tRNA(Trp), cytoplasmic + 9 tRNA(Met), cytoplasmic + 8 tRNA(Cys), cytoplasmic + 8 tRNA(His), cytoplasmic + 18 tRNA(Tyr), cytoplasmic + 40 tRNA(Ala), cytoplasmic + 25 tRNA(Asn), cytoplasmic + 21 tRNA(Gln), cytoplasmic + 46 tRNA(Gly), cytoplasmic + 34 tRNA(Lys), cytoplasmic + 23 tRNA(Phe), cytoplasmic + 23 tRNA(Pro), cytoplasmic + 31 tRNA(Ser), cytoplasmic + 30 tRNA(Thr), cytoplasmic + 25 tRNA(Asp), cytoplasmic + KLMA 20672 peptide + 8 s_1583 + 30 s_1591  (cytoplasm)

15027. r_KLMA_20673_peptide_translation
   1005 ATP + 2010 H2O + 1005 GTP + 35 Val-tRNA(Val) + 36 Ile-tRNA(Ile) + 37 Leu-tRNA(Leu) + 6 Trp-tRNA(Trp) + 7 Met-tRNA(Met) + 6 Cys-tRNA(Cys) + 7 His-tRNA(His) + 19 Tyr-tRNA(Tyr) + 47 Ala-tRNA(Ala) + 25 Asn-tRNA(Asn) + 21 Gln-tRNA(Gln) + 38 Gly-tRNA(Gly) + 33 Lys-tRNA(Lys) + 28 Phe-tRNA(Phe) + 25 Pro-tRNA(Pro) + 44 Ser-tRNA(Ser) + 23 Thr-tRNA(Thr) + 24 Asp-tRNA(Asp) + 9 s_0428 + 32 s_0748 -> 2010 H+ + 1005 ADP + 2010 phosphate + 1005 GDP + 35 tRNA(Val), cytoplasmic + 36 tRNA(Ile), cytoplasmic + 37 tRNA(Leu), cytoplasmic + 6 tRNA(Trp), cytoplasmic + 7 tRNA(Met), cytoplasmic + 6 tRNA(Cys), cytoplasmic + 7 tRNA(His), cytoplasmic + 19 tRNA(Tyr), cytoplasmic + 47 tRNA(Ala), cytoplasmic + 25 tRNA(Asn), cytoplasmic + 21 tRNA(Gln), cytoplasmic + 38 tRNA(Gly), cytoplasmic + 33 tRNA(Lys), cytoplasmic + 28 tRNA(Phe), cytoplasmic + 25 tRNA(Pro), cytoplasmic + 44 tRNA(Ser), cytoplasmic + 23 tRNA(Thr), cytoplasmic + 24 tRNA(Asp), cytoplasmic + KLMA 20673 peptide + 9 s_1583 + 32 s_1591  (cytoplasm)